Benzoxazinoid biosynthesis in Variovorax paradoxus (strain EPS)
Subsystem of Path2Models BMID000000141988, a genome-scale metabolic model of Variovorax paradoxus (strain EPS). It holds 1 reaction and 3 genes.
The model assigns no subsystems; reactions are grouped by the KEGG pathway of their KEGG reaction, so a group may be only a fragment of its pathway. Arrows are two-way because the pipeline did not curate directions.

- indole + D-glyceraldehyde 3-phosphate <-> (1S,2R)-1-C-(indol-3-yl)glycerol 3-phosphate(2-) in the intracellular. (1S,2R)-1-C-(indol-3-yl)glycerol 3-phosphate D-glyceraldehyde-3-phosphate-lyase (EC 4.1.2.8, 4.2.1.20), encoded by Varpa_1559 or MetaCyc_GHGJ_1573_MONOMER or MetaCyc_GHGJ_1572_MONOMER.